Carbon metabolism - Paenibacillus litoralis MBLB4367
KEGG pathway plir01200
Organism: Paenibacillus litoralis MBLB4367 (Prokaryotes > Bacteria > Bacilli > Caryophanales)
Projected from a reference pathway through KEGG orthologs, so not all of it need apply to this organism.
Only part of this genome's gene assignments is listed here.
Class: Pathway map

Carbon metabolism is the most basic aspect of life. This map presents an overall view of central carbon metabolism, where the number of carbons is shown for each compound denoted by a circle, excluding a cofactor (CoA, CoM, THF, or THMPT) that is replaced by an asterisk. The map contains carbon utilization pathways of glycolysis (map00010), pentose phosphate pathway (map00030), and citrate cycle (map00020), and six known carbon fixation pathways (map00710 and map00720) as well as some pathways of methane metabolism (map00680). The six carbon fixation pathways are: (1) reductive pentose phosphate cycle (Calvin cycle) in plants and cyanobacteria that perform oxygenic photosynthesis, (2) reductive citrate cycle in photosynthetic green sulfur bacteria and some chemolithoautotrophs, (3) 3-hydroxypropionate bi-cycle in photosynthetic green nonsulfur bacteria, two variants of 4-hydroxybutyrate pathways in Crenarchaeota called (4) hydroxypropionate-hydroxybutyrate cycle and (5) dicarboxylate-hydroxybutyrate cycle, and (6) reductive acetyl-CoA pathway in methanogenic bacteria.

Formaldehyde assimilation, ribulose monophosphate pathway (module M00345, complete in this genome)
1) D-Ribulose 5-phosphate + Formaldehyde <=> D-arabino-Hex-3-ulose 6-phosphate (R05338, EC 4.1.2.43). Catalysed by 3-hexulose-6-phosphate synthase: hxlA (ACKGJP_03680).
2) D-arabino-Hex-3-ulose 6-phosphate <=> D-Fructose 6-phosphate. Reaction R05339.
3) D-Fructose 6-phosphate => D-Fructose 1,6-bisphosphate. ATP + D-Fructose 6-phosphate <=> ADP + D-Fructose 1,6-bisphosphate (R00756, EC 2.7.1.11). Catalysed by 6-phosphofructokinase 1: pfkA (ACKGJP_11120).
4) D-Fructose 1,6-bisphosphate <=> D-Glyceraldehyde 3-phosphate. Reaction R01068.

Pentose phosphate pathway, oxidative phase, glucose-6P => ribulose-5P (module M00006, partly present)
1) beta-D-Glucose 6-phosphate => D-Glucono-1,5-lactone 6-phosphate. Reaction R02736 or R10907.
2) D-Glucono-1,5-lactone 6-phosphate => 6-Phospho-D-gluconate. Reaction R02035.
3) 6-Phospho-D-gluconate => D-Ribulose 5-phosphate. 6-Phospho-D-gluconate + NADP+ <=> D-Ribulose 5-phosphate + CO2 + NADPH + H+ (R01528, EC 1.1.1.44). Catalysed by 6-phosphogluconate dehydrogenase: gndA (ACKGJP_23095). Alternatively: 6-Phospho-D-gluconate + NAD+ <=> D-Ribulose 5-phosphate + CO2 + NADH + H+ (R10221, EC 1.1.1.343). Catalysed by 6-phosphogluconate dehydrogenase: gndA.

Further reactions
Acetyl-CoA => Malonyl-CoA. ATP + Acetyl-CoA + HCO3- <=> ADP + Orthophosphate + Malonyl-CoA (R00742, EC 6.4.1.2). Catalysed by acetyl-CoA carboxylase, biotin carboxylase subunit: accC (ACKGJP_15110).
Fumarate <=> (S)-Malate. (S)-Malate <=> Fumarate + H2O (R01082, EC 4.2.1.2). Catalysed by fumarate hydratase, class II: fumC (ACKGJP_09785).
Succinate <=> Succinyl-CoA. ATP + Succinate + CoA <=> ADP + Orthophosphate + Succinyl-CoA (R00405, EC 6.2.1.5). Catalysed by succinyl-CoA synthetase alpha subunit: sucD (ACKGJP_22245); succinyl-CoA synthetase beta subunit: sucC (ACKGJP_22250).
D-Glyceraldehyde 3-phosphate <=> Glycerone phosphate (R01015, EC 5.3.1.1). Catalysed by triosephosphate isomerase (TIM): tpiA (ACKGJP_01610).
Pyruvate => Oxaloacetate. ATP + Pyruvate + HCO3- <=> ADP + Orthophosphate + Oxaloacetate (R00344, EC 6.4.1.1). Catalysed by pyruvate carboxylase: pyc (ACKGJP_21175).
Phosphoenolpyruvate => Pyruvate. ATP + Pyruvate <=> ADP + Phosphoenolpyruvate (R00200, EC 2.7.1.40). Catalysed by pyruvate kinase: pyk (ACKGJP_01990), pyk (ACKGJP_08875).
Glycine => Ammonia. Glycine + Tetrahydrofolate + NAD+ <=> 5,10-Methylenetetrahydrofolate + Ammonia + CO2 + NADH + H+ (R01221, EC 1.4.1.27). Catalysed by glycine cleavage system T protein (aminomethyltransferase): gcvT (ACKGJP_17865).
Acetyl phosphate <=> Acetyl-CoA. Acetyl-CoA + Orthophosphate <=> CoA + Acetyl phosphate (R00230, EC 2.3.1.8). Catalysed by putative phosphotransacetylase: pduL (ACKGJP_21750).
Acetate => Acetyl-CoA. ATP + Acetate + CoA <=> AMP + Diphosphate + Acetyl-CoA (R00235, EC 6.2.1.1). Catalysed by acetyl-CoA synthetase: acsA (ACKGJP_22920).
[Protein]-S8-aminomethyldihydrolipoyllysine + Tetrahydrofolate <=> Dihydrolipoylprotein + 5,10-Methylenetetrahydrofolate + Ammonia (R04125, EC 2.1.2.10). Catalysed by glycine cleavage system T protein (aminomethyltransferase): gcvT.
L-Serine => Ammonia + Pyruvate. L-Serine <=> Pyruvate + Ammonia (R00220, EC 4.3.1.19). Catalysed by threonine dehydratase: ilvA (ACKGJP_25540).

Modules complete in this genome
Formaldehyde assimilation, ribulose monophosphate pathway (M00345)
